AGORA 1.03 Clostridium sartagoforme AAU1, a genome-scale metabolic model of Clostridium sartagoforme AAU1: subsystems with one or two reactions

1. 2-Dehydro-3-deoxy-L-arabinonate hydro-lyase
   2-Dehydro-3-deoxy-L-pentonate → 2,5-Dioxopentanoate + H2O  (cytosol)
   Genes: g.31085.CDS.561
2. galactarate dehydratase, EC 4.2.1.42
   D-Galactarate → 5-Dehydro-4-deoxy-D-glucarate + H2O  (cytosol)
   Genes: g.31085.CDS.2937
Subsystem: Ascorbate and aldarate metabolism

1. 4 hydroxybenzoate carboxy lyase phenol forming
   4-hydroxybenzoate + H+ ⇌ CO2 + Phenol  (cytosol)
   Genes: g.31085.CDS.1302
Subsystem: Aminobenzoate degradation

1. 6-phospho-3-hexuloisomerase
   D-arabino-6-Phospho-hex-3-ulose ⇌ D-Fructose 6-phosphate  (cytosol)
   Genes: g.31085.CDS.3940 or g.31085.CDS.505
Subsystem: Methane metabolism

1. Glucose-1-Phosphate Thymidylyltransferase, EC 2.7.7.24
   dTTP + D-Glucose 1-phosphate + H+ → dTDP-glucose(2-) + Diphosphate  (cytosol)
   Genes: g.31085.CDS.2536
2. DTDPglucose 4, 6-Dehydratase, EC 4.2.1.46
   dTDP-glucose(2-) → dTDP-4-dehydro-6-deoxy-alpha-D-glucose(2-) + H2O  (cytosol)
   Genes: g.31085.CDS.2937
Subsystem: Nucleotide sugar metabolism

1. glutamyl-tRNA reductase, EC 1.2.1.70
   L-Glutamyl-tRNA(Glu) + H+ + NADPH → L-Glutamate 1-semialdehyde + NADP+ + tRNA (Glu)  (cytosol)
   Genes: g.31085.CDS.3606
2. Glutamyl-tRNA synthetase, EC 6.1.1, 6.1.1.17, 6.1.1.24
   ATP + L-glutamate(1-) + tRNA (Glu) → AMP + L-Glutamyl-tRNA(Glu) + Diphosphate  (cytosol)
   Genes: g.31085.CDS.238
Subsystem: tRNA Charging

1. Hydroxymethylglutaryl CoA synthase, EC 2.3.3.10
   CoA + H+ + Hydroxymethylglutaryl-CoA ⇌ Acetoacetyl-CoA + Acetyl-CoA + H2O  (cytosol)
   Genes: g.31085.CDS.1830
2. Mevalonate Kinase (ATP) Cytosol
   ATP + (R)-mevalonate → (R)-5-phosphonatomevalonate(3-) + ADP + H+  (cytosol)
   Genes: g.31085.CDS.3921
Subsystem: Squalene and cholesterol synthesis

1. inositol 2 dehydrogenase, EC 1.1.1.18
   myo-inositol + NAD+ → 2-Inosose + H+ + NADH  (cytosol)
   Genes: g.31085.CDS.2426
Subsystem: Inositol phosphate metabolism

1. 3-Sulfoalanine Carboxy-Lyase, EC 4.1.1.15, 4.1.1.29
   L-cysteate(1-) + H+ → CO2 + Taurine  (cytosol)
   Genes: g.31085.CDS.3095 or g.31085.CDS.1646
Subsystem: Taurine and hypotaurine metabolism

1. Sialidase, Cytosol (Neu2)
   GT1b + H2O → N-acetylneuraminate + GD1b  (cytosol)
   Genes: g.31085.CDS.260 or g.31085.CDS.2923 or g.31085.CDS.563 or g.31085.CDS.466 or g.31085.CDS.220 or g.31085.CDS.33
Subsystem: O-Glycan degradation

1. Inorganic Diphosphatase, EC 3.6.1.1
   H2O + Diphosphate → H+ + 2 phosphate  (cytosol)
   Genes: g.31085.CDS.1917 or g.31085.CDS.1030
Subsystem: Oxidative phosphorylation

1. Retinol Dehydrogenase (All-Trans), EC 1.1.1.1, 1.1.1.105
   NAD+ + All-trans-Retinol ⇌ H+ + NADH + All-trans-Retinal  (cytosol)
   Genes: g.31085.CDS.2081 or g.31085.CDS.2371 or g.31085.CDS.1777 or g.31085.CDS.2022
Subsystem: Vitamin A metabolism

1. Sedoheptulose 1,7-bisphosphate 1-phosphohydrolase
   H2O + Sedoheptulose 1,7-bisphosphate → phosphate + Sedoheptulose 7-phosphate  (cytosol)
   Genes: g.31085.CDS.1959 or g.31085.CDS.3415 or g.31085.CDS.54
Subsystem: Carbon fixation in photosynthetic organisms

1. Selenophosphate Synthase, EC 2.7.9.3
   ATP + H2O + Selenide → AMP + phosphate + Selenophosphate  (cytosol)
   Genes: g.31085.CDS.3925
Subsystem: Selenoamino acid metabolism

1. Superoxide Dismutase, EC 1.15.1.1
   2 H+ + 2 superoxide → Hydrogen peroxide + O2  (cytosol)
   Genes: g.31085.CDS.2248 or g.31085.CDS.815
2. hydrogen peroxide reductase (thioredoxin), EC 1.11.1.15, 1.11.1.16
   Hydrogen peroxide + Reduced thioredoxin → 2 H2O + Oxidized thioredoxin  (cytosol)
   Genes: g.31085.CDS.1472
Subsystem: ROS detoxification

1. Alcohol Dehydrogenase Bile Acid Biosynthesis
   NAD+ + 5beta-cholestane-3alpha,7alpha,26-triol ⇌ H+ + NADH + 3alpha,7alpha-dihydroxy-5beta-cholestan-26-al  (cytosol)
   Genes: g.31085.CDS.2022 or g.31085.CDS.1777 or g.31085.CDS.2371 or g.31085.CDS.2081
Subsystem: Bile acid synthesis